MetaCyc:GDP-mannose biosynthesis in Arabidopsis thaliana
Subsystem of Model Exported from COBRA Toolbox (emilpaulitz/PCM), a genome-scale metabolic model of Arabidopsis thaliana. It holds 4 reactions and 12 genes.

1. alpha-D-Glucose 6-phosphate ketol-isomerase (R02740), EC 5.3.1.9
   alpha-D-Glucose 6-phosphate ⇌ D-Fructose 6-phosphate  (chloroplast)
   Genes: LOC120000782 or LOC120011417 or lcl_NC_052237.1_prot_XP_038704839.1_1564 or lcl_NC_052237.1_prot_XP_038704840.1_1565 or lcl_NC_052243.1_prot_XP_038718452.1_1653

2. D-mannose-6-phosphate aldose-ketose-isomerase (R00772), EC 5.3.1.8
   2 H+, proton + D-Mannose 6-phosphate ⇌ D-Fructose 6-phosphate  (chloroplast)
   Genes: Potri.004G099100 or Potri.017G115500
   Note: Evidence and GPR from Uniprot or BRENDA

3. D-mannose 6-phosphate 1,6-phosphomutase (R01818), EC 5.4.2.8
   2 H+, proton + D-Mannose 6-phosphate ⇌ D-Mannose 1-phosphate  (chloroplast)
   Genes: GRMZM2G067908_T02.CDS or GRMZM2G069676_T02.CDS or GRMZM2G067908_T01.CDS or GRMZM2G069676_T03.CDS or GRMZM2G069676_T01.CDS
   Note: Evidence and GPR from Uniprot or BRENDA

4. GTP:alpha-D-mannose-1-phosphate guanylyltransferase (R00885), EC 2.7.7.13
   Guanosine triphosphate + H+, proton + D-Mannose 1-phosphate → Diphosphate, Pyrophosphate + GDP-mannose  (chloroplast)
   Note: Imported from aragem model, gpr from Uniprot